A KEGG organism pathway
Organism: Salmonella enterica subsp. enterica serovar Paratyphi C (Prokaryotes > Bacteria > Enterobacteria > Salmonella) (part 10 of 10)
Projected from a reference pathway through KEGG orthologs, so not all of it need apply to this organism.

Further reactions
* Nicotinamide D-ribonucleotide <=> Nicotinate D-ribonucleotide. Nicotinamide D-ribonucleotide + H2O <=> Nicotinate D-ribonucleotide + Ammonia (R02322, EC 3.5.1.42). Catalysed by nicotinamide-nucleotide amidase: ygaD (SPC_2871).
* Nicotinamide-beta-riboside <=> Nicotinamide D-ribonucleotide. ATP + Nicotinamide-beta-riboside <=> ADP + Nicotinamide D-ribonucleotide (R02324, EC 2.7.1.22). Catalysed by HTH-type transcriptional regulator, transcriptional repressor of NAD biosynthesis genes: nadR.
* Propane-1,2-diol <=> Propanal. Propane-1,2-diol <=> Propanal + H2O (R02376, EC 4.2.1.28). Catalysed by propanediol dehydratase large subunit: pduC (SPC_1674); propanediol dehydratase medium subunit: pduD (SPC_1673); propanediol dehydratase small subunit: pduE (SPC_1672).
* Propane-1-ol <=> Propanal. Propane-1-ol + NAD+ <=> Propanal + NADH + H+ (R02377, EC 1.1.1.202). Catalysed by 1-propanol dehydrogenase: pduQ (SPC_1662).
* L-Rhamnose <=> L-Rhamnulose (R02437, EC 5.3.1.14). Catalysed by L-rhamnose isomerase: rhaA (SPC_4150).
* L-Rhamnulose <=> L-Rhamnulose 1-phosphate. ATP + L-Rhamnulose <=> ADP + L-Rhamnulose 1-phosphate (R03014, EC 2.7.1.5). Catalysed by rhamnulokinase: rhaB.
* L-Rhamnulose 1-phosphate <=> Glycerone phosphate. L-Rhamnulose 1-phosphate <=> Glycerone phosphate + (S)-Lactaldehyde (R02263, EC 4.1.2.19). Catalysed by rhamnulose-1-phosphate aldolase: rhaD.
* L-Rhamnonate <=> 2-Dehydro-3-deoxy-L-rhamnonate. L-Rhamnonate <=> 2-Dehydro-3-deoxy-L-rhamnonate + H2O (R03774, EC 4.2.1.90). Catalysed by L-rhamnonate dehydratase: yfaW (SPC_1420).
* 2-Dehydro-3-deoxy-L-rhamnonate <=> (S)-Lactaldehyde. 2-Dehydro-3-deoxy-L-rhamnonate <=> (S)-Lactaldehyde + Pyruvate (R02261, EC 4.1.2.53). Catalysed by 2-dehydro-3-deoxy-L-rhamnonate aldolase: SPC_1422.
* Deoxycytidine <=> Deoxyuridine. Deoxycytidine + H2O <=> Deoxyuridine + Ammonia (R02485, EC 3.5.4.5). Catalysed by cytidine deaminase: cdd.
* Deoxyuridine <=> dUMP. ATP + Deoxyuridine <=> ADP + dUMP (R02099, EC 2.7.1.21). Catalysed by thymidine kinase: tdk.
* Deoxyuridine <=> dUMP. dUMP + H2O <=> Deoxyuridine + Orthophosphate (R02102, EC 3.1.3.5, 3.1.3.89, 3.1.3.-). Catalysed by 5'-nucleotidase: nagD; 5'/3'-nucleotidase: surE; 5'-deoxynucleotidase: SPC_1376; pyrimidine 5'-nucleotidase: yjjG; 5'-nucleotidase / UDP-sugar diphosphatase: ushA.
* Deoxyuridine <=> Uracil. Deoxyuridine + Orthophosphate <=> Uracil + 2-Deoxy-D-ribose 1-phosphate (R02484, EC 2.4.2.3, 2.4.2.4, 2.4.2.1). Catalysed by uridine phosphorylase: udp; thymidine phosphorylase: deoA; purine-nucleoside phosphorylase: xapA; purine-nucleoside phosphorylase: deoD.
* (R)-Lactaldehyde <=> Methylglyoxal. (R)-Lactaldehyde + NAD+ <=> Methylglyoxal + NADH + H+ (R02527, EC 1.1.1.79). Catalysed by glyoxylate/hydroxypyruvate reductase: ycdW.
* (R)-S-Lactoylglutathione <=> Methylglyoxal. (R)-S-Lactoylglutathione <=> Glutathione + Methylglyoxal (R02530, EC 4.4.1.5). Catalysed by lactoylglutathione lyase: gloA (SPC_2296).
* Mannitol <=> D-Mannitol 1-phosphate. Protein N(pi)-phospho-L-histidine + Mannitol <=> Protein histidine + D-Mannitol 1-phosphate (R02704, EC 2.7.1.197). Catalysed by mannitol PTS system EIICBA or EIICB component: mtlA (SPC_3765).
* beta-D-Fructose 6-phosphate <=> alpha-D-Glucose 6-phosphate. alpha-D-Glucose 6-phosphate <=> beta-D-Fructose 6-phosphate (R02740, EC 5.3.1.9). Catalysed by glucose-6-phosphate isomerase: pgi.
* 2-Deoxy-D-ribose 1-phosphate <=> 2-Deoxy-D-ribose 5-phosphate (R02749, EC 5.4.2.7). Catalysed by phosphopentomutase: deoB.
* 2-Deoxy-D-ribose 5-phosphate <=> D-Glyceraldehyde 3-phosphate. 2-Deoxy-D-ribose 5-phosphate <=> D-Glyceraldehyde 3-phosphate + Acetaldehyde (R01066, EC 4.1.2.4). Catalysed by deoxyribose-phosphate aldolase: deoC (SPC_4703).
* 2-Deoxy-D-ribose 5-phosphate <=> Deoxyribose. 2-Deoxy-D-ribose 5-phosphate + ADP <=> Deoxyribose + ATP (R02750, EC 2.7.1.15, 2.7.1.229). Catalysed by ribokinase: SPC_3671, rbsK; deoxyribokinase: SPC_3874.
* 3-Oxoacyl-[acyl-carrier protein] <=> (3R)-3-Hydroxyacyl-[acyl-carrier protein]. (3R)-3-Hydroxyacyl-[acyl-carrier protein] + NADP+ <=> 3-Oxoacyl-[acyl-carrier protein] + NADPH + H+ (R02767, EC 1.1.1.100). Catalysed by 3-oxoacyl-[acyl-carrier protein] reductase: fabG.
* (3R)-3-Hydroxyacyl-[acyl-carrier protein] <=> trans-2,3-Dehydroacyl-[acyl-carrier protein]. (3R)-3-Hydroxyacyl-[acyl-carrier protein] <=> trans-2,3-Dehydroacyl-[acyl-carrier protein] + H2O (R10208, EC 4.2.1.59). Catalysed by 3-hydroxyacyl-[acyl-carrier protein] dehydratase / trans-2-decenoyl-[acyl-carrier protein] isomerase: fabA; 3-hydroxyacyl-[acyl-carrier-protein] dehydratase: fabZ.
* UDP-N-acetylmuramoyl-L-alanine <=> UDP-N-acetylmuramoyl-L-alanyl-D-glutamate. ATP + UDP-N-acetylmuramoyl-L-alanine + D-Glutamate <=> ADP + Orthophosphate + UDP-N-acetylmuramoyl-L-alanyl-D-glutamate (R02783, EC 6.3.2.9). Catalysed by UDP-N-acetylmuramoylalanine--D-glutamate ligase: murD (SPC_0135).
* UDP-N-acetylmuramoyl-L-alanyl-gamma-D-glutamyl-L-lysine <=> UDPMurNAc(oyl-L-Ala-D-gamma-Glu-L-Lys-D-Ala-D-Ala). ATP + UDP-N-acetylmuramoyl-L-alanyl-gamma-D-glutamyl-L-lysine + D-Alanyl-D-alanine <=> ADP + Orthophosphate + UDPMurNAc(oyl-L-Ala-D-gamma-Glu-L-Lys-D-Ala-D-Ala) (R04573, EC 6.3.2.10). Catalysed by UDP-N-acetylmuramoyl-tripeptide--D-alanyl-D-alanine ligase: murF.
* UDPMurNAc(oyl-L-Ala-D-gamma-Glu-L-Lys-D-Ala-D-Ala) <=> MurAc(oyl-L-Ala-D-gamma-Glu-L-Lys-D-Ala-D-Ala)-diphospho-undecaprenol. UDPMurNAc(oyl-L-Ala-D-gamma-Glu-L-Lys-D-Ala-D-Ala) + di-trans,poly-cis-Undecaprenyl phosphate <=> UMP + MurAc(oyl-L-Ala-D-gamma-Glu-L-Lys-D-Ala-D-Ala)-diphospho-undecaprenol (R05629, EC 2.7.8.13). Catalysed by phospho-N-acetylmuramoyl-pentapeptide-transferase: mraY.
* MurAc(oyl-L-Ala-D-gamma-Glu-L-Lys-D-Ala-D-Ala)-diphospho-undecaprenol <=> Undecaprenyl-diphospho-N-acetylmuramoyl-(N-acetylglucosamine)-L-alanyl-gamma-D-glutamyl-L-lysyl-D-alanyl-D-alanine. MurAc(oyl-L-Ala-D-gamma-Glu-L-Lys-D-Ala-D-Ala)-diphospho-undecaprenol + UDP-N-acetyl-alpha-D-glucosamine <=> Undecaprenyl-diphospho-N-acetylmuramoyl-(N-acetylglucosamine)-L-alanyl-gamma-D-glutamyl-L-lysyl-D-alanyl-D-alanine + UDP (R05662, EC 2.4.1.227). Catalysed by UDP-N-acetylglucosamine--N-acetylmuramyl-(pentapeptide) pyrophosphoryl-undecaprenol N-acetylglucosamine transferase: murG.
* XTP <=> Xanthosine 5'-phosphate. XTP + H2O <=> Xanthosine 5'-phosphate + Diphosphate (R02720, EC 3.6.1.66). Catalysed by XTP/dITP diphosphohydrolase: yggV.
* Pantetheine <=> Pantetheine 4'-phosphate. ATP + Pantetheine <=> ADP + Pantetheine 4'-phosphate (R02971, EC 2.7.1.33). Catalysed by type I pantothenate kinase: coaA.
* UDP-N-acetylmuramoyl-L-alanine <=> UDP-N-acetylmuramate. ATP + UDP-N-acetylmuramate + L-Alanine <=> ADP + Orthophosphate + UDP-N-acetylmuramoyl-L-alanine (R03193, EC 6.3.2.8). Catalysed by UDP-N-acetylmuramate--alanine ligase: murC (SPC_0138).
* O-Acetyl-L-homoserine <=> L-Cystathionine. O-Acetyl-L-homoserine + L-Cysteine <=> L-Cystathionine + Acetate (R03217, EC 2.5.1.48). Catalysed by cystathionine gamma-synthase: metB.
* 3-Hydroxyphenylacetate <=> 3,4-Dihydroxyphenylacetate. 3-Hydroxyphenylacetate + Oxygen + NADH + H+ <=> 3,4-Dihydroxyphenylacetate + NAD+ + H2O (R03299, EC 1.14.14.9). Catalysed by 4-hydroxyphenylacetate 3-monooxygenase: hpaB; flavin reductase (NADH): hpaC.
* 2',3'-Cyclic AMP <=> 3'-AMP. 2',3'-Cyclic AMP + H2O <=> 3'-AMP (R03537, EC 3.1.4.16). Catalysed by 2',3'-cyclic-nucleotide 2'-phosphodiesterase / 3'-nucleotidase: cpdB (SPC_4552).
* 3'-AMP <=> Adenosine. 3'-AMP + H2O <=> Adenosine + Orthophosphate (R01562, EC 3.1.3.6). Catalysed by 2',3'-cyclic-nucleotide 2'-phosphodiesterase / 3'-nucleotidase: cpdB; 5'/3'-nucleotidase: surE.
* 2',3'-Cyclic UMP <=> 3'-UMP. 2',3'-Cyclic UMP + H2O <=> 3'-UMP (R03538, EC 3.1.4.16). Catalysed by 2',3'-cyclic-nucleotide 2'-phosphodiesterase / 3'-nucleotidase: cpdB.
* 3'-UMP <=> Uridine. 3'-UMP + H2O <=> Uridine + Orthophosphate (R01877, EC 3.1.3.6). Catalysed by 2',3'-cyclic-nucleotide 2'-phosphodiesterase / 3'-nucleotidase: cpdB; 5'/3'-nucleotidase: surE.
* Carbamate <=> Carbamoyl phosphate. ATP + Carbamate <=> ADP + Carbamoyl phosphate (R01395, EC 2.7.2.2, 6.3.5.5). Catalysed by carbamate kinase: arcC, SPC_4598; carbamoyl-phosphate synthase large subunit: carB; carbamoyl-phosphate synthase small subunit: carA.
* L-Selenocysteine <=> L-Alanine + Hydrogen selenide. L-Selenocysteine + Reduced acceptor <=> Hydrogen selenide + L-Alanine + Acceptor (R03599, EC 4.4.1.16). Catalysed by cysteine desulfurase / selenocysteine lyase: sufS (SPC_2356).
* Hydrogen selenide <=> Selenophosphoric acid. ATP + Hydrogen selenide + H2O <=> AMP + Selenophosphoric acid + Orthophosphate (R03595, EC 2.7.9.3). Catalysed by selenide, water dikinase: selD (SPC_2435).
* Selenophosphoric acid <=> L-Selenocysteinyl-tRNA(Sec). L-Seryl-tRNA(Sec) + Selenophosphoric acid <=> L-Selenocysteinyl-tRNA(Sec) + Orthophosphate (R08219, EC 2.9.1.1). Catalysed by L-seryl-tRNA(Ser) seleniumtransferase: selA (SPC_3763), SPC_4578.
* Linoleate <=> Phosphatidylcholine. Phosphatidylcholine + H2O <=> 1-Acyl-sn-glycero-3-phosphocholine + Linoleate (R07064, EC 3.1.1.4). Catalysed by phospholipase A1/A2: pldA.
* Glutaminyl-tRNA <=> L-Glutamine. ATP + L-Glutamine + tRNA(Gln) <=> AMP + Diphosphate + Glutaminyl-tRNA (R03652, EC 6.1.1.18). Catalysed by glutaminyl-tRNA synthetase: glnS (SPC_0695).
* Phylloquinone <=> Phylloquinol. Phylloquinone + NADH + H+ <=> Phylloquinol + NAD+ (R03816, EC 1.6.5.2). Catalysed by NAD(P)H dehydrogenase (quinone): wrbA; NAD(P)H dehydrogenase (quinone): ytfG.
* 2',3'-Cyclic CMP <=> 3'-CMP. 2',3'-Cyclic CMP + H2O <=> 3'-CMP (R03929, EC 3.1.4.16). Catalysed by 2',3'-cyclic-nucleotide 2'-phosphodiesterase / 3'-nucleotidase: cpdB.
* 3'-CMP <=> Cytidine. 3'-CMP + H2O <=> Cytidine + Orthophosphate (R02370, EC 3.1.3.6). Catalysed by 2',3'-cyclic-nucleotide 2'-phosphodiesterase / 3'-nucleotidase: cpdB; 5'/3'-nucleotidase: surE.
* 3-Hydroxyisovaleryl-CoA <=> 3-Methylcrotonyl-CoA. 3-Hydroxyisovaleryl-CoA <=> 3-Methylcrotonyl-CoA + H2O (R04137, EC 4.2.1.17). Catalysed by 3-hydroxyacyl-CoA dehydrogenase / enoyl-CoA hydratase / 3-hydroxybutyryl-CoA epimerase: yfcX; 3-hydroxyacyl-CoA dehydrogenase / enoyl-CoA hydratase / 3-hydroxybutyryl-CoA epimerase / enoyl-CoA isomerase: fadB.
* 2-Aminoethylphosphonate <=> Phosphonoacetaldehyde. 2-Aminoethylphosphonate + Pyruvate <=> Phosphonoacetaldehyde + L-Alanine (R04152, EC 2.6.1.37). Catalysed by 2-aminoethylphosphonate-pyruvate transaminase: phnW (SPC_0443).
* alpha-D-Galactosyl-(1->4)-beta-D-galactosyl-(1->4)-beta-D-glucosyl-(1<->1)-ceramide <=> Lactosylceramide. alpha-D-Galactosyl-(1->4)-beta-D-galactosyl-(1->4)-beta-D-glucosyl-(1<->1)-ceramide + H2O <=> D-Galactose + Lactosylceramide (R03618, EC 3.2.1.22). Catalysed by alpha-galactosidase: melA.
* (2S,3S)-3-Hydroxy-2-methylbutanoyl-CoA <=> 2-Methylacetoacetyl-CoA. (2S,3S)-3-Hydroxy-2-methylbutanoyl-CoA + NAD+ <=> 2-Methylacetoacetyl-CoA + NADH + H+ (R04203, EC 1.1.1.35). Catalysed by 3-hydroxyacyl-CoA dehydrogenase / enoyl-CoA hydratase / 3-hydroxybutyryl-CoA epimerase: yfcX; 3-hydroxyacyl-CoA dehydrogenase / enoyl-CoA hydratase / 3-hydroxybutyryl-CoA epimerase / enoyl-CoA isomerase: fadB.
* (2S,3S)-3-Hydroxy-2-methylbutanoyl-CoA <=> 2-Methylbut-2-enoyl-CoA. (2S,3S)-3-Hydroxy-2-methylbutanoyl-CoA <=> 2-Methylbut-2-enoyl-CoA + H2O (R04204, EC 4.2.1.17). Catalysed by 3-hydroxyacyl-CoA dehydrogenase / enoyl-CoA hydratase / 3-hydroxybutyryl-CoA epimerase: yfcX; 3-hydroxyacyl-CoA dehydrogenase / enoyl-CoA hydratase / 3-hydroxybutyryl-CoA epimerase / enoyl-CoA isomerase: fadB.
* 2-Methylbut-2-enoyl-CoA <=> (S)-2-Methylbutanoyl-CoA. (S)-2-Methylbutanoyl-CoA + Acceptor <=> 2-Methylbut-2-enoyl-CoA + Reduced acceptor (R03172, EC 1.3.8.7). Catalysed by acyl-CoA dehydrogenase: SPC_0856.
* L-Selenocysteine <=> L-Selenocystathionine. O-Phosphorylhomoserine + L-Selenocysteine <=> L-Selenocystathionine + Orthophosphate (R04944, EC 2.5.1.48). Catalysed by cystathionine gamma-synthase: metB.
* L-Selenocystathionine <=> Selenohomocysteine. L-Selenocystathionine + H2O <=> Selenohomocysteine + Ammonia + Pyruvate (R04941, EC 4.4.1.13). Catalysed by cysteine-S-conjugate beta-lyase: metC; cysteine-S-conjugate beta-lyase: SPC_2181, malY.
* Selenohomocysteine <=> L-Selenomethionine. Selenohomocysteine + 5-Methyltetrahydropteroyltri-L-glutamate <=> L-Selenomethionine + Tetrahydropteroyltri-L-glutamate (R09365, EC 2.1.1.13, 2.1.1.14). Catalysed by 5-methyltetrahydrofolate--homocysteine methyltransferase: metH; 5-methyltetrahydropteroyltriglutamate--homocysteine methyltransferase: metE.
* L-Selenomethionine <=> Selenomethionyl-tRNA(Met). ATP + L-Selenomethionine + tRNA(Met) <=> AMP + Diphosphate + Selenomethionyl-tRNA(Met) (R04773, EC 6.1.1.10). Catalysed by methionyl-tRNA synthetase: metG (SPC_1548).
* L-Selenocysteine <=> L-Selenocystathionine. O-Succinyl-L-homoserine + L-Selenocysteine <=> L-Selenocystathionine + Succinate (R04946, EC 2.5.1.48). Catalysed by cystathionine gamma-synthase: metB.
* 2',3'-Cyclic GMP <=> Guanosine 3'-phosphate. 2',3'-Cyclic GMP + H2O <=> Guanosine 3'-phosphate (R05135, EC 3.1.4.16). Catalysed by 2',3'-cyclic-nucleotide 2'-phosphodiesterase / 3'-nucleotidase: cpdB.
* Guanosine 3'-phosphate <=> Guanosine. Guanosine 3'-phosphate + H2O <=> Guanosine + Orthophosphate (R02148, EC 3.1.3.6). Catalysed by 2',3'-cyclic-nucleotide 2'-phosphodiesterase / 3'-nucleotidase: cpdB; 5'/3'-nucleotidase: surE.
* trans-3-Chloroallyl aldehyde <=> trans-3-Chloro-2-propene-1-ol. trans-3-Chloro-2-propene-1-ol + NAD+ <=> trans-3-Chloroallyl aldehyde + NADH + H+ (R05233, EC 1.1.1.1). Catalysed by S-(hydroxymethyl)glutathione dehydrogenase / alcohol dehydrogenase: SPC_2108; acetaldehyde dehydrogenase / alcohol dehydrogenase: adh; alcohol dehydrogenase, propanol-preferring: adhP; alcohol dehydrogenase: SPC_4148.
* cis-3-Chloroallyl aldehyde <=> cis-3-Chloro-2-propene-1-ol. cis-3-Chloro-2-propene-1-ol + NAD+ <=> cis-3-Chloroallyl aldehyde + NADH + H+ (R05234, EC 1.1.1.1). Catalysed by S-(hydroxymethyl)glutathione dehydrogenase / alcohol dehydrogenase: SPC_2108; acetaldehyde dehydrogenase / alcohol dehydrogenase: adh; alcohol dehydrogenase, propanol-preferring: adhP; alcohol dehydrogenase: SPC_4148.
* Chloroacetic acid <=> Glycolate. Chloroacetic acid + H2O <=> Glycolate + Hydrochloric acid (R05287, EC 3.8.1.3). Catalysed by haloacetate dehalogenase: SPC_0343.
* cis-2-Chloro-4-carboxymethylenebut-2-en-1,4-olide <=> 2-Chloromaleylacetate. cis-2-Chloro-4-carboxymethylenebut-2-en-1,4-olide + H2O <=> 2-Chloromaleylacetate (R05511, EC 3.1.1.45). Catalysed by carboxymethylenebutenolidase: ysgA.
* D-Galactarate <=> 5-Dehydro-4-deoxy-D-glucarate. D-Galactarate <=> 5-Dehydro-4-deoxy-D-glucarate + H2O (R05608, EC 4.2.1.42). Catalysed by galactarate dehydratase: garD (SPC_3326).
* Reduced riboflavin <=> Riboflavin. Reduced riboflavin + NADP+ <=> Riboflavin + NADPH + H+ (R05707, EC 1.5.1.41). Catalysed by NAD(P)H-flavin reductase: ubiB.
* Cobalt-precorrin 3 <=> Cobalt-precorrin 4. Cobalt-precorrin 3 + S-Adenosyl-L-methionine <=> Cobalt-precorrin 4 + S-Adenosyl-L-homocysteine (R05809, EC 2.1.1.131). Catalysed by precorrin-3B C17-methyltransferase / cobalt-factor III methyltransferase: cbiH.
* D-Sorbitol <=> Sorbitol 6-phosphate. Protein N(pi)-phospho-L-histidine + D-Sorbitol <=> Protein histidine + Sorbitol 6-phosphate (R05820, EC 2.7.1.198). Catalysed by glucitol/sorbitol PTS system EIIA component: srlB (SPC_2875); glucitol/sorbitol PTS system EIIB component: srlE (SPC_2874); glucitol/sorbitol PTS system EIIC component: srlA (SPC_2873).
* Sorbitol 6-phosphate <=> D-Fructose 6-phosphate. Sorbitol 6-phosphate + NAD+ <=> D-Fructose 6-phosphate + NADH + H+ (R07133, EC 1.1.1.140). Catalysed by sorbitol-6-phosphate 2-dehydrogenase: srlD (SPC_2876).
* L-Allothreonine <=> Glycine. L-Allothreonine <=> Glycine + Acetaldehyde (R06171, EC 4.1.2.48). Catalysed by threonine aldolase: ybjU.
* Quinate <=> 3-Dehydroquinate. Quinate + NADP+ <=> 3-Dehydroquinate + NADPH + H+ (R06846, EC 1.1.1.282). Catalysed by quinate/shikimate dehydrogenase: aroE.
* 1-(1-Alkenyl)-sn-glycero-3-phosphoethanolamine <=> O-1-Alk-1-enyl-2-acyl-sn-glycero-3-phosphoethanolamine. O-1-Alk-1-enyl-2-acyl-sn-glycero-3-phosphoethanolamine + H2O <=> 1-(1-Alkenyl)-sn-glycero-3-phosphoethanolamine + Carboxylate (R07379, EC 3.1.1.4). Catalysed by phospholipase A1/A2: pldA.
* (R)-Lipoate <=> Lipoyl-AMP. ATP + (R)-Lipoate <=> Diphosphate + Lipoyl-AMP (R07770, EC 6.3.1.20). Catalysed by lipoate---protein ligase: lplA.
* 4-Fluoromuconolactone <=> 2-Maleylacetate. 4-Fluoromuconolactone + H2O <=> 2-Maleylacetate + Hydrofluoric acid (R08121, EC 3.1.1.45). Catalysed by carboxymethylenebutenolidase: ysgA.
* FADH2 <=> FAD. FADH2 + NAD+ <=> FAD + NADH + H+ (R09748, EC 1.5.1.36). Catalysed by flavin reductase (NADH): hpaC.
* Reduced riboflavin <=> Riboflavin. Reduced riboflavin + NAD+ <=> Riboflavin + NADH + H+ (R09750, EC 1.5.1.36, 1.5.1.41). Catalysed by flavin reductase (NADH): hpaC; NAD(P)H-flavin reductase: ubiB.
* Linamarin <=> Acetone cyanohydrin. Linamarin + H2O <=> Acetone cyanohydrin + beta-D-Glucose (R10040, EC 3.2.1.21). Catalysed by beta-glucosidase: bglX.
* Propane-1,2-diol <=> Hydroxyacetone. Propane-1,2-diol + NAD+ <=> Hydroxyacetone + NADH + H+ (R10717, EC 1.1.1.6). Catalysed by glycerol dehydrogenase: gldA.
* L-Allothreonine <=> L-2-Amino-3-oxobutanoic acid. L-Allothreonine + NADP+ <=> L-2-Amino-3-oxobutanoic acid + NADPH + H+ (R10851, EC 1.1.1.381). Catalysed by 3-hydroxy acid dehydrogenase / malonic semialdehyde reductase: ydfG.
* (S)-2-Aminobutanoate <=> 2-Oxobutanoate. (S)-2-Aminobutanoate + 2-Oxoglutarate <=> 2-Oxobutanoate + L-Glutamate (R10991, EC 2.6.1.42). Catalysed by branched-chain amino acid aminotransferase: ilvE.
* (S)-2-Aminobutanoate <=> gamma-L-Glutamyl-L-2-aminobutyrate. ATP + L-Glutamate + (S)-2-Aminobutanoate <=> ADP + Orthophosphate + gamma-L-Glutamyl-L-2-aminobutyrate (R10993, EC 6.3.2.2). Catalysed by glutamate---cysteine ligase: gshA.
* gamma-L-Glutamyl-L-2-aminobutyrate <=> Ophthalmate. ATP + gamma-L-Glutamyl-L-2-aminobutyrate + Glycine <=> ADP + Orthophosphate + Ophthalmate (R10994, EC 6.3.2.3). Catalysed by glutathione synthase: gshB.
* (R)-Lipoate <=> Enzyme N6-(lipoyl)lysine. ATP + (R)-Lipoate + [Lipoyl-carrier protein]-L-lysine <=> Protein N6-(lipoyl)lysine + AMP + Diphosphate (R11143, EC 6.3.1.20). Catalysed by lipoate---protein ligase: lplA.
* H. pylori KDO2-lipid IVA <=> Stearoyl-KDO2-lipid IVA. Octadecanoyl-[acyl-carrier protein] + H. pylori KDO2-lipid IVA <=> Stearoyl-KDO2-lipid IVA + Acyl-carrier protein (R12193, EC 2.3.1.-). Catalysed by Kdo2-lipid IVA lauroyltransferase/acyltransferase: htrB.
* Acyl-[acyl-carrier protein] <=> Acyl phosphate. Acyl-[acyl-carrier protein] + Orthophosphate <=> Acyl phosphate + Acyl-carrier protein (R12240, EC 2.3.1.274). Catalysed by phosphate acyltransferase: plsX (SPC_2556).
* (R)-Lipoate <=> Lipoylprotein. ATP + (R)-Lipoate + Glycine cleavage system H <=> Lipoylprotein + AMP + Diphosphate (R12433, EC 6.3.1.20). Catalysed by lipoate---protein ligase: lplA.
* Dihydrolipoate <=> Dihydrolipoyl-AMP. ATP + Dihydrolipoate <=> Dihydrolipoyl-AMP + Diphosphate (R12434). Catalysed by lipoate---protein ligase: lplA.
* Daidzin <=> Daidzein. Daidzin + H2O <=> Daidzein + beta-D-Glucose (R13051, EC 3.2.1.21). Catalysed by beta-glucosidase: bglX.
* Acyl-[acyl-carrier protein] + Malonyl-[acyl-carrier protein] <=> 3-Oxoacyl-[acyl-carrier protein] + CO2 + Acyl-carrier protein (R02768, EC 2.3.1.179, 2.3.1.41). Catalysed by 3-oxoacyl-[acyl-carrier-protein] synthase I: fabB; 3-oxoacyl-[acyl-carrier-protein] synthase II: fabF.

Other genes on the map
* ybgT (SPC_0743): hypothetical protein [K00424; EC 7.1.1.7]
* atpB (SPC_3956): ATP synthase subunit A [K02108]
* atpF (SPC_3954): ATP synthase subunit B [K02109]
* atpE (SPC_3955): ATP synthase subunit C [K02110]
* atpA (SPC_3952): ATP synthase subunit A [K02111; EC 7.1.2.2, 7.2.2.1]
* atpD (SPC_3950): ATP synthase subunit B [K02112; EC 7.1.2.2, 7.2.2.1]
* atpH (SPC_3953): ATP synthase subunit D [K02113]
* atpC (SPC_3949): ATP synthase subunit epsilon [K02114]
* atpG (SPC_3951): ATP synthase subunit C [K02115]
* cyoC (SPC_0454): cytochrome o ubiquinol oxidase subunit III [K02299]
* cyoD (SPC_0453): cytochrome o ubiquinol oxidase C subunit [K02300]
* fucU (SPC_3037): fuscose operon fucU protein [K02431; EC 5.1.3.29]
* nagB (SPC_0693): glucosamine-6-phosphate deaminase [K02564; EC 3.5.99.6]
* waaB (SPC_3801): lipopolysaccharide 1,6-galactosyltransferase [K02840; EC 2.4.1.-]
* waaC (SPC_3794): lipopolysaccharide heptosyltransferase-1 [K02841; EC 2.4.99.23]
* waaF (SPC_3793): ADP-heptose-LPS heptosyltransferase II [K02843; EC 2.4.99.24]
* waaG (SPC_3804): lipopolysaccharide core biosynthesis protein [K02844; EC 2.4.1.-]
* waaL (SPC_3795): O-antigen ligase [K02847; EC 2.4.99.26]
* waaP (SPC_3803): lipopolysaccharide core biosynthesis protein [K02848; EC 2.7.1.235]
* waaQ (SPC_3805): lipopolysaccharide core biosynthesis protein [K02849; EC 2.4.99.25]
* lipopolysaccharide core biosynthesis (SPC_3798): modification of heptose region of the core [K02850; EC 2.7.1.-]
* waaI (SPC_3800): lipopolysaccharide 1,3-galactosyltransferase [K03278; EC 2.4.1.44]
* waaJ (SPC_3799): lipopolysaccharide 1,2-glucosyltransferase [K03279; EC 2.4.1.58]
* waaK (SPC_3796): lipopolysaccharide 1,2-N-acetylglucosaminetransferase [K03280; EC 2.4.1.56]
* torD (SPC_3907): chaperone protein TorD [K03533]
* ftsI (SPC_0131): penicillin-binding protein 3 precursor [K03587; EC 3.4.16.4]
* ftsI (SPC_1893): penicillin-binding protein [K03587; EC 3.4.16.4]
* mtgA (SPC_3396): monofunctional biosynthetic peptidoglycan transglycosylase [K03814; EC 2.4.99.28]
* ndh (SPC_2535): NADH dehydrogenase [K03885; EC 1.6.5.9]
* mrcB (SPC_0204): penicillin-binding protein 1b [K05365; EC 2.4.99.28, 3.4.16.4]
* mrcA (SPC_3562): penicillin-binding protein 1A [K05366; EC 2.4.99.28, 3.4.16.4]
* pbpC (SPC_1123): penicillin-binding protein 1C [K05367; EC 2.4.99.28]
* pbpA (SPC_0656): penicillin-binding protein 2 [K05515; EC 3.4.16.4]
* SPC_1802: putative penicillin-binding protein [K05515; EC 3.4.16.4]
* dacA (SPC_0653): D-alanine carboxypeptidase [K07258; EC 3.4.16.4]
* dacC (SPC_0862): D-alanyl-D-alanine carboxypeptidase (penicillin-binding protein 6 precursor) [K07258; EC 3.4.16.4]
* dacD (SPC_1652): DD-carboxypeptidase [K07258; EC 3.4.16.4]
* dacB (SPC_3369): penicillin-binding protein [K07259; EC 3.4.16.4, 3.4.21.-]
* yihQ (SPC_4122): putative glycosyl hydrolase [K15922; EC 3.2.1.199]
* SPC_1182: hypothetical protein [K21469; EC 3.4.16.4]
* SPC_1936: putative periplasmic protein [K22501; EC 7.1.1.7]
* yhbT (SPC_3344): hypothetical protein [K24843]
* ycgM (SPC_1918): putative hydrolase [K29029; EC 5.3.2.2]

Name of this pathway: Metabolic pathways - Salmonella enterica subsp. enterica serovar Paratyphi C
KEGG pathway sei01100

Modules complete in this genome
* Valine/isoleucine biosynthesis, pyruvate => valine / 2-oxobutanoate => isoleucine (M00019)
* Serine biosynthesis, glycerate-3P => serine (M00020)
* Cysteine biosynthesis, serine => cysteine (M00021)
* Shikimate pathway, phosphoenolpyruvate + erythrose-4P => chorismate (M00022)
* Tryptophan biosynthesis, chorismate => tryptophan (M00023)
* Phenylalanine biosynthesis, chorismate => phenylpyruvate => phenylalanine (M00024)
* Tyrosine biosynthesis, chorismate => HPP => tyrosine (M00025)
* Riboflavin biosynthesis, plants and bacteria, GTP => riboflavin/FMN/FAD (M00125)
* Tetrahydrofolate biosynthesis, GTP => THF (M00126)
* Fumarate reductase, prokaryotes (M00150)
* C10-C20 isoprenoid biosynthesis, bacteria (M00364)
* Histidine biosynthesis, PRPP => histidine (M00026)
* Ornithine biosynthesis, glutamate => ornithine (M00028)
* Thiamine biosynthesis, prokaryotes, AIR (+ DXP/tyrosine) => TMP/TPP (M00127)
* De novo purine biosynthesis, PRPP + glutamine => IMP (M00048)
* Adenine ribonucleotide biosynthesis, IMP => ADP,ATP (M00049)
* Guanine ribonucleotide biosynthesis, IMP => GDP,GTP (M00050)
* De novo pyrimidine biosynthesis, glutamine (+ PRPP) => UMP (M00051)
* Pyrimidine ribonucleotide biosynthesis, UMP => UDP/UTP,CDP/CTP (M00052)
* Deoxyribonucleotide biosynthesis, ADP/GDP/CDP/UDP => dATP/dGTP/dCTP/dUTP (M00053)
* beta-Oxidation, acyl-CoA synthesis (M00086)
* Polyamine biosynthesis, arginine => agmatine => putrescine => spermidine (M00133)
* KDO2-lipid A biosynthesis, Raetz pathway, LpxL-LpxM type (M00060)
* Glucuronate degradation, glucuronate => pyruvate + glyceraldehyde-3P (M00061)
* CMP-KDO biosynthesis, ribulose-5P => CMP-KDO (M00063)
* ADP-LDmanHep biosynthesis, sedoheptulose-7P => ADP-LDmanHep (M00064)
* Cytochrome bd ubiquinol oxidase (M00153)
* Histidine degradation, histidine => N-formiminoglutamate => glutamate (M00045)
* NADH:quinone oxidoreductase, prokaryotes (M00144)
* Succinate dehydrogenase, prokaryotes (M00149)
* Citrate cycle, first carbon oxidation, oxaloacetate => 2-oxoglutarate (M00010)
* Glyoxylate cycle (M00012)
* Glycolysis, core module involving three-carbon compounds (M00002)
* Gluconeogenesis, oxaloacetate => fructose-6P (M00003)
* Pentose phosphate pathway (Pentose phosphate cycle) (M00004)
* PRPP biosynthesis, ribose-5P => PRPP (M00005)
* Pentose phosphate pathway, oxidative phase, glucose-6P => ribulose-5P (M00006)
* Glycolysis (Embden-Meyerhof pathway), glucose => pyruvate (M00001)
* NAD biosynthesis, aspartate => quinolinate => NAD (M00115)
* Menaquinone biosynthesis, chorismate (+ polyprenyl-PP) => menaquinol (M00116)
* Ubiquinone biosynthesis, prokaryotes, chorismate (+ polyprenyl-PP) => ubiquinol (M00117)
* Glutathione biosynthesis, glutamate => glutathione (M00118)
* Pantothenate biosynthesis, valine/L-aspartate => pantothenate (M00119)
* Pentose phosphate pathway, non-oxidative phase, fructose-6P => ribose-5P (M00007)
* Entner-Doudoroff pathway, glucose-6P => glyceraldehyde-3P + pyruvate (M00008)
* Proline biosynthesis, glutamate => proline (M00015)
* Lysine biosynthesis, succinyl-DAP pathway, aspartate => lysine (M00016)
* Methionine biosynthesis, aspartate => homoserine => methionine (M00017)
* Threonine biosynthesis, aspartate => homoserine => threonine (M00018)
* Cobalamin biosynthesis, cobyrinate a,c-diamide => cobalamin (M00122)
* Biotin biosynthesis, pimeloyl-ACP/CoA => biotin (M00123)
* Pyridoxal phosphate biosynthesis, erythrose-4P => pyridoxal-P (M00124)
* C5 isoprenoid biosynthesis, non-mevalonate pathway (M00096)
* Homoprotocatechuate degradation, homoprotocatechuate => 2-oxohept-3-enedioate (M00533)
* UDP-Glc biosynthesis, Glc => UDP-Glc (M00549)
* Ascorbate degradation, ascorbate => D-xylulose-5P (M00550)
* Galactonate degradation, De Ley-Doudoroff pathway, galactonate => glycerate-3P (M00552)
* Galactose degradation, Leloir pathway, galactose => alpha-D-glucose-1P (M00632)
* Und-P-alpha-L-Ara4N biosynthesis, UDP-Glc => UDP-L-Ara4FN => Und-P-alpha-L-Ara4N (M00761)
* Cytochrome o ubiquinol oxidase (M00417)
* UDP-Gal biosynthesis, Gal => UDP-Gal (M00554)
* Dissimilatory nitrate reduction, nitrate => ammonia (M00530)
* Trehalose biosynthesis, D-glucose-1P => trehalose (M00565)
* Isoleucine biosynthesis, threonine => 2-oxobutanoate => isoleucine (M00570)
* Pimeloyl-ACP biosynthesis, BioC-BioH pathway, malonyl-ACP => pimeloyl-ACP (M00572)
* F-type ATPase, prokaryotes and chloroplasts (M00157)
* Phosphate acetyltransferase-acetate kinase pathway, acetyl-CoA => acetate (M00579)
* Leucine biosynthesis, 2-oxoisovalerate => 2-oxoisocaproate (M00432)
* Fatty acid biosynthesis, initiation (M00082)
* Fatty acid biosynthesis, elongation (M00083)
* CAM (Crassulacean acid metabolism), dark (M00168)
* Pyruvate oxidation, pyruvate => acetyl-CoA (M00307)
* beta-Oxidation (M00087)
* Phosphatidylethanolamine (PE) biosynthesis, PA => PS => PE (M00093)
* Arginine biosynthesis, ornithine => arginine (M00844)
* Glycogen degradation, glycogen => glucose-6P (M00855)
* Glycogen biosynthesis, glucose-1P => glycogen/starch (M00854)
* Lipoic acid biosynthesis, plants and bacteria, octanoyl-ACP => dihydrolipoyl-E2/H (M00881)
* Molybdenum cofactor biosynthesis, GTP => molybdenum cofactor (M00880)
* Pyrimidine deoxyribonucleotide biosynthesis, UDP => dTTP (M00938)
* Proline degradation, proline => glutamate (M00970)
* Lysine degradation, bacteria, L-lysine => succinate (M00956)
* UDP-GlcNAc biosynthesis, prokaryotes, Fru-6P => UDP-GlcNAc (M00909)
* Thiamine salvage pathway, HMP/HET => TMP (M00899)
* Ubiquinone biosynthesis, O2-independent, prokaryotes, chorismate (+ polyprenyl-PP) => ubiquinol (M00989)
* UDP-MurNAc biosynthesis, Fru-6P => UDP-MurNAc (M00995)
* GDP-L-Fuc biosynthesis, GDP-Man => GDP-L-Fuc (M01016)
* UDP-GalNAcA biosynthesis, UDP-GlcNAc => UDP-GalNAcA (M01036)
* PreQ1 biosynthesis, GTP => 7-Aminomethyl-7-deazaguanine (M00988)
* Sulfoquinovose degradation, sulfoglycolytic Embden-Meyerhof pathway, beta-sulfoquinovose => (S)-DHPS (M01049)
* UDP-ManNAcA biosynthesis, UDP-GlcNAc => UDP-ManNAcA (M01014)
* dTDP-D-Fuc4NAc biosynthesis, Glc-1P => dTDP-D-Fuc4NAc (M01025)
* Methylcitrate cycle (M00982)
* GDP-Man biosynthesis, Fru-6P => GDP-Man (M01000)

Related pathways
* Glycolysis / Gluconeogenesis; Citrate cycle (TCA cycle); Pentose phosphate pathway; Pentose and glucuronate interconversions; Fructose and mannose metabolism; Galactose metabolism; Ascorbate and aldarate metabolism; Fatty acid biosynthesis; Fatty acid degradation; Ubiquinone and other terpenoid-quinone biosynthesis; Oxidative phosphorylation; Arginine biosynthesis; Purine metabolism; Pyrimidine metabolism; Alanine, aspartate and glutamate metabolism; Glycine, serine and threonine metabolism; Monobactam biosynthesis; Cysteine and methionine metabolism; Valine, leucine and isoleucine degradation; Valine, leucine and isoleucine biosynthesis; Lysine biosynthesis; Lysine degradation; Arginine and proline metabolism; Carbapenem biosynthesis; Histidine metabolism; Tyrosine metabolism; Phenylalanine metabolism; Chlorocyclohexane and chlorobenzene degradation; Benzoate degradation; Fluorobenzoate degradation; Tryptophan metabolism; Phenylalanine, tyrosine and tryptophan biosynthesis; Novobiocin biosynthesis; beta-Alanine metabolism; Taurine and hypotaurine metabolism; Phosphonate and phosphinate metabolism; Selenocompound metabolism; Cyanoamino acid metabolism; D-Amino acid metabolism; Glutathione metabolism; Starch and sucrose metabolism; Amino sugar and nucleotide sugar metabolism; Streptomycin biosynthesis; Polyketide sugar unit biosynthesis; Acarbose and validamycin biosynthesis; Lipopolysaccharide biosynthesis; O-Antigen nucleotide sugar biosynthesis; O-Antigen repeat unit biosynthesis; Exopolysaccharide biosynthesis; Peptidoglycan biosynthesis; Teichoic acid biosynthesis; Glycerolipid metabolism; Inositol phosphate metabolism; Glycerophospholipid metabolism; Ether lipid metabolism; alpha-Linolenic acid metabolism; Sphingolipid metabolism; Pyruvate metabolism; Toluene degradation; Chloroalkane and chloroalkene degradation; Naphthalene degradation; Aminobenzoate degradation; Glyoxylate and dicarboxylate metabolism; Nitrotoluene degradation; Propanoate metabolism; Butanoate metabolism; C5-Branched dibasic acid metabolism; One carbon pool by folate; Methane metabolism; Carbon fixation by Calvin cycle; Other carbon fixation pathways; Thiamine metabolism; Riboflavin metabolism; Vitamin B6 metabolism; Nicotinate and nicotinamide metabolism; Pantothenate and CoA biosynthesis; Biotin metabolism; Lipoic acid metabolism; Folate biosynthesis; Porphyrin metabolism; Terpenoid backbone biosynthesis; Pinene, camphor and geraniol degradation; Nitrogen metabolism; Sulfur metabolism; Caprolactam degradation; Degradation of flavonoids; Biosynthesis of various plant secondary metabolites; Biosynthesis of unsaturated fatty acids; Biosynthesis of siderophore group nonribosomal peptides
